AGORA2 Escherichia coli O26 H11 str CFSAN001629: Plant polysaccharide degradation
Organism: Escherichia coli O26 H11 str CFSAN001629
3 reactions and 1 gene.

1. a-galactosidase (melibiose), EC 3.2.1.22
   H2O + Melibiose -> D-Galactose + D-glucose  (cytosol)
   Genes: CFSAN001629_RS11505

2. a-galactosidase (stachyose), EC 3.2.1.22
   H2O + Stachyose <-> D-Galactose + Raffinose  (cytosol)
   Genes: CFSAN001629_RS11505

3. Raffinose galactohydrolase, EC 3.2.1.22
   H2O + Raffinose -> D-Galactose + Sucrose  (cytosol)
   Genes: CFSAN001629_RS11505